AGORA2 Citrobacter nov ERR2221352: Butanoate metabolism
Organism: Citrobacter nov ERR2221352
9 reactions and 9 genes.

1. Acetyl-CoA:acetoacetyl-CoA transferase, reversible, EC 2.8.3.8
   Acetoacetyl-CoA + Acetate <=> Acetoacetate + Acetyl-CoA  (cytosol)
   Genes: ERR2221352.contigs.RAST.CDS.3059 and ERR2221352.contigs.RAST.CDS.3059
   MetaNetX MNXR340

2. (R)-3-Hydroxybutanoate:NAD+ oxidoreductase, EC 1.1.1.30
   (R)-3-hydroxybutyrate + NAD+ <=> Acetoacetate + H+ + NADH  (cytosol)
   Genes: ERR2221352.contigs.RAST.CDS.3448
   MetaNetX MNXR943

3. Acetyl-CoA:butyrate-CoA transferase, reversible, EC 2.8.3.8
   Acetate + Butanoyl-CoA <=> Acetyl-CoA + Butyrate  (cytosol)
   Genes: ERR2221352.contigs.RAST.CDS.3059 and ERR2221352.contigs.RAST.CDS.3059
   MetaNetX MNXR980

4. acyl-CoA dehydrogenase (butanoyl-CoA), EC 1.3.8.1
   crotonoyl-CoA(4-) + H+ + NADH <=> Butanoyl-CoA + NAD+  (cytosol)
   Genes: ERR2221352.contigs.RAST.CDS.150
   MetaNetX MNXR410

5. malate decarboxylating oxidoreductase (decarboxylating), EC 1.1.1.83
   D-Malate + NAD+ => CO2 + NADH + Pyruvate  (cytosol)
   Genes: ERR2221352.contigs.RAST.CDS.803 and ERR2221352.contigs.RAST.CDS.803
   MetaNetX MNXR3382

6. acetoacetyl-CoA reductase reversible
   Acetoacetyl-CoA + H+ + NADPH => (S)-3-hydroxybutanoyl-CoA(4-) + NADP+  (cytosol)
   Genes: ERR2221352.contigs.RAST.CDS.3450

7. (S)-3-Hydroxybutanoyl-coa[c] 3-epimerase, EC 5.1.2.3
   (S)-3-hydroxybutanoyl-CoA(4-) <=> (R)-3-hydroxybutanoyl-CoA(4-)  (cytosol)
   Genes: ERR2221352.contigs.RAST.CDS.345 or ERR2221352.contigs.RAST.CDS.4404
   MetaNetX MNXR6494

8. succinate-semialdehyde dehydrogenase (NAD), reversible, EC 1.2.1.16, 1.2.1.24
   H2O + NAD+ + Succinic semialdehyde <=> 2 H+ + NADH + Succinate  (cytosol)
   Genes: ERR2221352.contigs.RAST.CDS.3488
   MetaNetX MNXR4909

9. succinate-semialdehyde dehydrogenase (NADP), reversible, EC 1.2.1.16
   H2O + NADP+ + Succinic semialdehyde <=> 2 H+ + NADPH + Succinate  (cytosol)
   Genes: ERR2221352.contigs.RAST.CDS.445
   MetaNetX MNXR4910